Pathway: Metabolic pathways - Streptomyces formicae (part 9 of 9)
KEGG pathway sfk01100
Organism: Streptomyces formicae (Prokaryotes > Bacteria > Actinomycetota > Streptomyces)
Projected from a reference pathway through KEGG orthologs, so not all of it need apply to this organism.

[Further reactions]
Cob(I)alamin <=> Cobamide coenzyme. ATP + Cob(I)alamin <=> Triphosphate + Cobamide coenzyme (R01492, EC 2.5.1.17). Catalysed by cob(I)alamin adenosyltransferase: KY5_5498c; cob(I)alamin adenosyltransferase: KY5_1770.
Deoxycytidine <=> dCMP. dCMP + H2O <=> Deoxycytidine + Orthophosphate (R01664, EC 3.1.3.5). Catalysed by 5'-nucleotidase: KY5_3801c; 5'-nucleotidase: KY5_2994c.
Pyridoxal <=> Pyridoxamine. Pyridoxamine + H2O + Oxygen <=> Pyridoxal + Ammonia + Hydrogen peroxide (R01710, EC 1.4.3.5). Catalysed by pyridoxamine 5'-phosphate oxidase: KY5_3530, KY5_3573c.
Pyridoxal <=> Pyridoxine. Pyridoxine + Oxygen <=> Pyridoxal + Hydrogen peroxide (R01711, EC 1.4.3.5). Catalysed by pyridoxamine 5'-phosphate oxidase: KY5_3530, KY5_3573c.
(R)-S-Lactoylglutathione <=> (R)-Lactate. (R)-S-Lactoylglutathione + H2O <=> Glutathione + (R)-Lactate (R01736, EC 3.1.2.6). Catalysed by hydroxyacylglutathione hydrolase: KY5_1294c.
O-Acetyl-L-homoserine <=> L-Homocysteine. O-Acetyl-L-homoserine + Thiosulfate + Thioredoxin + H+ <=> L-Homocysteine + Sulfite + Thioredoxin disulfide + Acetate (R02026). Catalysed by cystathionine gamma-synthase: KY5_5095.
Imidazole-4-acetaldehyde <=> Imidazole-4-acetate. Imidazole-4-acetaldehyde + NAD+ + H2O <=> Imidazole-4-acetate + NADH + H+ (R04065, EC 1.2.1.3). Catalysed by aldehyde dehydrogenase (NAD+): KY5_1575c, KY5_2391c, KY5_4437, KY5_5045c.
N-Methylhistamine <=> Methylimidazole acetaldehyde. N-Methylhistamine + H2O + Oxygen <=> Methylimidazole acetaldehyde + Ammonia + Hydrogen peroxide (R04674, EC 1.4.3.4). Catalysed by monoamine oxidase: KY5_4309c.
Mannitol <=> D-Mannitol 1-phosphate. D-Mannitol 1-phosphate + H2O <=> Mannitol + Orthophosphate (R02167, EC 3.1.3.22). Catalysed by mannitol-1-/sugar-/sorbitol-6-phosphatase: KY5_1347c, KY5_2413c.
Nicotinamide-beta-riboside <=> Nicotinamide. Nicotinamide-beta-riboside + Orthophosphate <=> Nicotinamide + alpha-D-Ribose 1-phosphate (R02294, EC 2.4.2.1). Catalysed by purine-nucleoside phosphorylase: KY5_5050c.
Nicotinamide-beta-riboside <=> Nicotinamide D-ribonucleotide. Nicotinamide D-ribonucleotide + H2O <=> Nicotinamide-beta-riboside + Orthophosphate (R02323, EC 3.1.3.5). Catalysed by 5'-nucleotidase: KY5_3801c; 5'-nucleotidase: KY5_2994c.
Nicotinamide D-ribonucleotide <=> NAD+. NAD+ + H2O <=> AMP + Nicotinamide D-ribonucleotide (R00103, EC 3.6.1.22). Catalysed by NAD+ diphosphatase: KY5_5306.
Nicotinamide D-ribonucleotide <=> NAD+. ATP + Nicotinamide D-ribonucleotide <=> Diphosphate + NAD+ (R00137, EC 2.7.7.18). Catalysed by nicotinate-nucleotide adenylyltransferase: KY5_2701c.
Nicotinamide D-ribonucleotide <=> Nicotinate D-ribonucleotide. Nicotinamide D-ribonucleotide + H2O <=> Nicotinate D-ribonucleotide + Ammonia (R02322, EC 3.5.1.42). Catalysed by nicotinamide-nucleotide amidase: KY5_5882.
Deoxycytidine <=> Deoxyuridine. Deoxycytidine + H2O <=> Deoxyuridine + Ammonia (R02485, EC 3.5.4.5). Catalysed by cytidine deaminase: KY5_5022.
Deoxyuridine <=> dUMP. ATP + Deoxyuridine <=> ADP + dUMP (R02099, EC 2.7.1.21). Catalysed by thymidine kinase: KY5_5981.
Deoxyuridine <=> dUMP. dUMP + H2O <=> Deoxyuridine + Orthophosphate (R02102, EC 3.1.3.5). Catalysed by 5'-nucleotidase: KY5_3801c; 5'-nucleotidase: KY5_2994c.
Deoxyuridine <=> Uracil. Deoxyuridine + Orthophosphate <=> Uracil + 2-Deoxy-D-ribose 1-phosphate (R02484, EC 2.4.2.3, 2.4.2.4, 2.4.2.1). Catalysed by uridine phosphorylase: KY5_1474; thymidine phosphorylase: KY5_5023; purine-nucleoside phosphorylase: KY5_5050c.
beta-D-Fructose 6-phosphate <=> alpha-D-Glucose 6-phosphate. alpha-D-Glucose 6-phosphate <=> beta-D-Fructose 6-phosphate (R02740, EC 5.3.1.9). Catalysed by glucose-6-phosphate isomerase: KY5_1866c.
2-Deoxy-D-ribose 5-phosphate <=> D-Glyceraldehyde 3-phosphate. 2-Deoxy-D-ribose 5-phosphate <=> D-Glyceraldehyde 3-phosphate + Acetaldehyde (R01066, EC 4.1.2.4). Catalysed by deoxyribose-phosphate aldolase: KY5_5046c.
2-Deoxy-D-ribose 5-phosphate <=> Deoxyribose. 2-Deoxy-D-ribose 5-phosphate + ADP <=> Deoxyribose + ATP (R02750, EC 2.7.1.15). Catalysed by ribokinase: KY5_2007, KY5_6278c.
3-Oxoacyl-[acyl-carrier protein] <=> (3R)-3-Hydroxyacyl-[acyl-carrier protein]. (3R)-3-Hydroxyacyl-[acyl-carrier protein] + NADP+ <=> 3-Oxoacyl-[acyl-carrier protein] + NADPH + H+ (R02767, EC 1.1.1.100). Catalysed by 3-oxoacyl-[acyl-carrier protein] reductase: KY5_0426c, KY5_1045, KY5_1080c, KY5_1720c, KY5_1748, KY5_1820, KY5_3756, KY5_4568, KY5_4611c, KY5_5885c, KY5_6615c, KY5_7027, KY5_7357c, KY5_7689.
UDP-N-acetylmuramoyl-L-alanine <=> UDP-N-acetylmuramoyl-L-alanyl-D-glutamate. ATP + UDP-N-acetylmuramoyl-L-alanine + D-Glutamate <=> ADP + Orthophosphate + UDP-N-acetylmuramoyl-L-alanyl-D-glutamate (R02783, EC 6.3.2.9). Catalysed by UDP-N-acetylmuramoylalanine--D-glutamate ligase: KY5_2066c.
UDP-N-acetylmuramoyl-L-alanyl-gamma-D-glutamyl-L-lysine <=> UDPMurNAc(oyl-L-Ala-D-gamma-Glu-L-Lys-D-Ala-D-Ala). ATP + UDP-N-acetylmuramoyl-L-alanyl-gamma-D-glutamyl-L-lysine + D-Alanyl-D-alanine <=> ADP + Orthophosphate + UDPMurNAc(oyl-L-Ala-D-gamma-Glu-L-Lys-D-Ala-D-Ala) (R04573, EC 6.3.2.10). Catalysed by UDP-N-acetylmuramoyl-tripeptide--D-alanyl-D-alanine ligase: KY5_2068c.
UDPMurNAc(oyl-L-Ala-D-gamma-Glu-L-Lys-D-Ala-D-Ala) <=> MurAc(oyl-L-Ala-D-gamma-Glu-L-Lys-D-Ala-D-Ala)-diphospho-undecaprenol. UDPMurNAc(oyl-L-Ala-D-gamma-Glu-L-Lys-D-Ala-D-Ala) + di-trans,poly-cis-Undecaprenyl phosphate <=> UMP + MurAc(oyl-L-Ala-D-gamma-Glu-L-Lys-D-Ala-D-Ala)-diphospho-undecaprenol (R05629, EC 2.7.8.13). Catalysed by phospho-N-acetylmuramoyl-pentapeptide-transferase: KY5_2067c.
MurAc(oyl-L-Ala-D-gamma-Glu-L-Lys-D-Ala-D-Ala)-diphospho-undecaprenol <=> Undecaprenyl-diphospho-N-acetylmuramoyl-(N-acetylglucosamine)-L-alanyl-gamma-D-glutamyl-L-lysyl-D-alanyl-D-alanine. MurAc(oyl-L-Ala-D-gamma-Glu-L-Lys-D-Ala-D-Ala)-diphospho-undecaprenol + UDP-N-acetyl-alpha-D-glucosamine <=> Undecaprenyl-diphospho-N-acetylmuramoyl-(N-acetylglucosamine)-L-alanyl-gamma-D-glutamyl-L-lysyl-D-alanyl-D-alanine + UDP (R05662, EC 2.4.1.227). Catalysed by UDP-N-acetylglucosamine--N-acetylmuramyl-(pentapeptide) pyrophosphoryl-undecaprenol N-acetylglucosamine transferase: KY5_2064c, KY5_5542.
Undecaprenyl-diphospho-N-acetylmuramoyl-(N-acetylglucosamine)-L-alanyl-gamma-D-glutamyl-L-lysyl-D-alanyl-D-alanine <=> Undecaprenyl-diphospho-N-acetylmuramoyl-(N-acetylglucosamine)-L-alanyl-D-isoglutaminyl-L-lysyl-D-alanyl-D-alanine. ATP + Undecaprenyl-diphospho-N-acetylmuramoyl-(N-acetylglucosamine)-L-alanyl-gamma-D-glutamyl-L-lysyl-D-alanyl-D-alanine + Ammonia <=> ADP + Orthophosphate + Undecaprenyl-diphospho-N-acetylmuramoyl-(N-acetylglucosamine)-L-alanyl-D-isoglutaminyl-L-lysyl-D-alanyl-D-alanine (R05030, EC 6.3.5.13). Catalysed by lipid II isoglutaminyl synthase (glutamine-hydrolysing): KY5_0347; lipid II isoglutaminyl synthase (glutamine-hydrolysing): KY5_0346.
XTP <=> Xanthosine 5'-phosphate. XTP + H2O <=> Xanthosine 5'-phosphate + Diphosphate (R02720, EC 3.6.1.66). Catalysed by XTP/dITP diphosphohydrolase: KY5_3039c.
5-Hydroxyindoleacetaldehyde <=> Serotonin. Serotonin + H2O + Oxygen <=> 5-Hydroxyindoleacetaldehyde + Ammonia + Hydrogen peroxide (R02908, EC 1.4.3.4). Catalysed by monoamine oxidase: KY5_4309c.
Pantetheine <=> Pantetheine 4'-phosphate. ATP + Pantetheine <=> ADP + Pantetheine 4'-phosphate (R02971, EC 2.7.1.33). Catalysed by type I pantothenate kinase: KY5_4831c; type III pantothenate kinase: KY5_4480.
UDP-N-acetylmuramoyl-L-alanine <=> UDP-N-acetylmuramate. ATP + UDP-N-acetylmuramate + L-Alanine <=> ADP + Orthophosphate + UDP-N-acetylmuramoyl-L-alanine (R03193, EC 6.3.2.8). Catalysed by UDP-N-acetylmuramate--alanine ligase: KY5_6258.
O-Acetyl-L-homoserine <=> L-Cystathionine. O-Acetyl-L-homoserine + L-Cysteine <=> L-Cystathionine + Acetate (R03217, EC 2.5.1.48). Catalysed by cystathionine gamma-synthase: KY5_5095.
4-Trimethylammoniobutanal <=> 4-Trimethylammoniobutanoate. 4-Trimethylammoniobutanal + NAD+ + H2O <=> 4-Trimethylammoniobutanoate + NADH + H+ (R03283, EC 1.2.1.3). Catalysed by aldehyde dehydrogenase (NAD+): KY5_1575c, KY5_2391c, KY5_4437, KY5_5045c.
2-Carboxy-2,5-dihydro-5-oxofuran-2-acetate <=> 3-Carboxy-cis,cis-muconate (R03307, EC 5.5.1.2). Catalysed by 3-carboxy-cis,cis-muconate cycloisomerase: KY5_7040c.
3-Carboxy-cis,cis-muconate <=> 3,4-Dihydroxybenzoate. 3,4-Dihydroxybenzoate + Oxygen <=> 3-Carboxy-cis,cis-muconate (R01631, EC 1.13.11.3). Catalysed by protocatechuate 3,4-dioxygenase, alpha subunit: KY5_7041c; protocatechuate 3,4-dioxygenase, beta subunit: KY5_7042c.
2-Carboxy-2,5-dihydro-5-oxofuran-2-acetate <=> 2-Oxo-2,3-dihydrofuran-5-acetate. 2-Carboxy-2,5-dihydro-5-oxofuran-2-acetate <=> 2-Oxo-2,3-dihydrofuran-5-acetate + CO2 (R03470, EC 4.1.1.44). Catalysed by 3-oxoadipate enol-lactonase / 4-carboxymuconolactone decarboxylase: KY5_6653, KY5_7039c.
2',3'-Cyclic AMP <=> 3'-AMP. 2',3'-Cyclic AMP + H2O <=> 3'-AMP (R03537, EC 3.1.4.16). Catalysed by 2',3'-cyclic-nucleotide 2'-phosphodiesterase / 3'-nucleotidase: KY5_1974.
3'-AMP <=> Adenosine. 3'-AMP + H2O <=> Adenosine + Orthophosphate (R01562, EC 3.1.3.6). Catalysed by 2',3'-cyclic-nucleotide 2'-phosphodiesterase / 3'-nucleotidase: KY5_1974.
2',3'-Cyclic UMP <=> 3'-UMP. 2',3'-Cyclic UMP + H2O <=> 3'-UMP (R03538, EC 3.1.4.16). Catalysed by 2',3'-cyclic-nucleotide 2'-phosphodiesterase / 3'-nucleotidase: KY5_1974.
3'-UMP <=> Uridine. 3'-UMP + H2O <=> Uridine + Orthophosphate (R01877, EC 3.1.3.6). Catalysed by 2',3'-cyclic-nucleotide 2'-phosphodiesterase / 3'-nucleotidase: KY5_1974.
Cyanate <=> Carbamate. Cyanate + H+ + HCO3- <=> CO2 + Carbamate (R03546, EC 4.2.1.104). Catalysed by cyanate lyase: KY5_4619.
Carbamate <=> Carbamoyl phosphate. ATP + Carbamate <=> ADP + Carbamoyl phosphate (R01395, EC 6.3.5.5). Catalysed by carbamoyl-phosphate synthase large subunit: KY5_1266c; carbamoyl-phosphate synthase small subunit: KY5_1267c.
D-Allose 6-phosphate <=> D-Allulose 6-phosphate (R09030, EC 5.3.1.6). Catalysed by ribose 5-phosphate isomerase B: KY5_2756c.
L-Selenocysteine <=> L-Alanine + Hydrogen selenide. L-Selenocysteine + Reduced acceptor <=> Hydrogen selenide + L-Alanine + Acceptor (R03599, EC 4.4.1.16). Catalysed by cysteine desulfurase / selenocysteine lyase: KY5_1842c, KY5_2745.
5,6-Dihydroxyindole <=> Indole-5,6-quinone. 2 5,6-Dihydroxyindole + Oxygen <=> 2 Indole-5,6-quinone + 2 H2O (R04884, EC 1.14.18.1). Catalysed by tyrosinase: KY5_2844c.
2-Dehydro-3-deoxy-L-fuconate <=> L-Fuconate. L-Fuconate <=> 2-Dehydro-3-deoxy-L-fuconate + H2O (R03688, EC 4.2.1.68). Catalysed by L-fuconate dehydratase: KY5_7392.
Aminoacetone <=> Methylglyoxal. Aminoacetone + H2O + Oxygen <=> Methylglyoxal + Ammonia + Hydrogen peroxide (R02529, EC 1.4.3.21, 1.4.3.4). Catalysed by monoamine oxidase: KY5_4309c; primary-amine oxidase: KY5_6313.
Phylloquinone <=> Phylloquinol. Phylloquinone + NADH + H+ <=> Phylloquinol + NAD+ (R03816, EC 1.6.5.2). Catalysed by NAD(P)H dehydrogenase (quinone): KY5_4188c, KY5_6817c; NAD(P)H dehydrogenase (quinone): KY5_5756, KY5_6107; NAD(P)H dehydrogenase (quinone): KY5_0281c, KY5_4741c.
Glutaminyl-tRNA <=> L-Glutamyl-tRNA(Gln). Glutaminyl-tRNA + L-Glutamate + Orthophosphate + ADP <=> L-Glutamyl-tRNA(Gln) + L-Glutamine + ATP + H2O (R03905, EC 6.3.5.7). Catalysed by aspartyl-tRNA(Asn)/glutamyl-tRNA(Gln) amidotransferase subunit A: KY5_2970; aspartyl-tRNA(Asn)/glutamyl-tRNA(Gln) amidotransferase subunit B: KY5_5658; aspartyl-tRNA(Asn)/glutamyl-tRNA(Gln) amidotransferase subunit C: KY5_5655.
2',3'-Cyclic CMP <=> 3'-CMP. 2',3'-Cyclic CMP + H2O <=> 3'-CMP (R03929, EC 3.1.4.16). Catalysed by 2',3'-cyclic-nucleotide 2'-phosphodiesterase / 3'-nucleotidase: KY5_1974.
3'-CMP <=> Cytidine. 3'-CMP + H2O <=> Cytidine + Orthophosphate (R02370, EC 3.1.3.6). Catalysed by 2',3'-cyclic-nucleotide 2'-phosphodiesterase / 3'-nucleotidase: KY5_1974.
3-Hydroxyisovaleryl-CoA <=> 3-Methylcrotonyl-CoA. 3-Hydroxyisovaleryl-CoA <=> 3-Methylcrotonyl-CoA + H2O (R04137, EC 4.2.1.17). Catalysed by enoyl-CoA hydratase: KY5_5599; 3-hydroxyacyl-CoA dehydrogenase / enoyl-CoA hydratase / 3-hydroxybutyryl-CoA epimerase: KY5_7098.
Globoside <=> alpha-D-Galactosyl-(1->4)-beta-D-galactosyl-(1->4)-beta-D-glucosyl-(1<->1)-ceramide. alpha-D-Galactosyl-(1->4)-beta-D-galactosyl-(1->4)-beta-D-glucosyl-(1<->1)-ceramide + N-Acetyl-D-galactosamine <=> Globoside + H2O (R04184, EC 3.2.1.52). Catalysed by hexosaminidase: KY5_2925c, KY5_3101c, KY5_4963.
alpha-D-Galactosyl-(1->4)-beta-D-galactosyl-(1->4)-beta-D-glucosyl-(1<->1)-ceramide <=> Lactosylceramide. alpha-D-Galactosyl-(1->4)-beta-D-galactosyl-(1->4)-beta-D-glucosyl-(1<->1)-ceramide + H2O <=> D-Galactose + Lactosylceramide (R03618, EC 3.2.1.22). Catalysed by alpha-galactosidase: KY5_0888, KY5_7146.
(2S,3S)-3-Hydroxy-2-methylbutanoyl-CoA <=> 2-Methylacetoacetyl-CoA. (2S,3S)-3-Hydroxy-2-methylbutanoyl-CoA + NAD+ <=> 2-Methylacetoacetyl-CoA + NADH + H+ (R04203, EC 1.1.1.35). Catalysed by 3-hydroxyacyl-CoA dehydrogenase / enoyl-CoA hydratase / 3-hydroxybutyryl-CoA epimerase: KY5_7098.
(2S,3S)-3-Hydroxy-2-methylbutanoyl-CoA <=> 2-Methylbut-2-enoyl-CoA. (2S,3S)-3-Hydroxy-2-methylbutanoyl-CoA <=> 2-Methylbut-2-enoyl-CoA + H2O (R04204, EC 4.2.1.17). Catalysed by enoyl-CoA hydratase: KY5_5599; 3-hydroxyacyl-CoA dehydrogenase / enoyl-CoA hydratase / 3-hydroxybutyryl-CoA epimerase: KY5_7098.
2-Methylbut-2-enoyl-CoA <=> (S)-2-Methylbutanoyl-CoA. (S)-2-Methylbutanoyl-CoA + Acceptor <=> 2-Methylbut-2-enoyl-CoA + Reduced acceptor (R03172, EC 1.3.8.5, 1.3.8.7). Catalysed by acyl-CoA dehydrogenase: KY5_0317c, KY5_1549, KY5_6125, KY5_6460c, KY5_7969; short-chain 2-methylacyl-CoA dehydrogenase: KY5_2919.
O-1-Alk-1-enyl-2-acyl-sn-glycero-3-phosphoethanolamine <=> 1-Alkenyl-2-acylglycerol. O-1-Alk-1-enyl-2-acyl-sn-glycero-3-phosphoethanolamine + H2O <=> 1-Alkenyl-2-acylglycerol + Ethanolamine phosphate (R07381, EC 3.1.4.3). Catalysed by phospholipase C: KY5_5660, KY5_7016.
N-Acetyl-D-galactosaminyl-(N-acetylneuraminyl)-D-galactosyl-D-glucosylceramide <=> GM3. N-Acetyl-D-galactosaminyl-(N-acetylneuraminyl)-D-galactosyl-D-glucosylceramide + H2O <=> GM3 + N-Acetyl-D-galactosamine (R04586, EC 3.2.1.52). Catalysed by hexosaminidase: KY5_2925c, KY5_3101c, KY5_4963.
GM3 <=> Lactosylceramide. Lactosylceramide + N-Acetylneuraminate <=> GM3 + H2O (R03491, EC 3.2.1.18). Catalysed by sialidase-1: KY5_2262c, KY5_6912c.
3-(3-Hydroxyphenyl)propanoic acid <=> 3-(2,3-Dihydroxyphenyl)propanoate. 3-(3-Hydroxyphenyl)propanoic acid + Oxygen + NADH + H+ <=> 3-(2,3-Dihydroxyphenyl)propanoate + H2O + NAD+ (R06786, EC 1.14.13.127). Catalysed by 3-(3-hydroxy-phenyl)propionate hydroxylase: KY5_5906c.
Phenylpropanoate <=> cis-3-(Carboxy-ethyl)-3,5-cyclo-hexadiene-1,2-diol. Phenylpropanoate + Oxygen + NADH + H+ <=> cis-3-(Carboxy-ethyl)-3,5-cyclo-hexadiene-1,2-diol + NAD+ (R06782, EC 1.14.12.19). Catalysed by 3-phenylpropionate/trans-cinnamate dioxygenase ferredoxin reductase component: KY5_2089c, KY5_2526c, KY5_2586c, KY5_7632c; 3-phenylpropionate/trans-cinnamate dioxygenase ferredoxin component: KY5_1137c, KY5_1844c, KY5_2348c.
5-Hydroxyindoleacetaldehyde <=> 5-Hydroxyindoleacetate. 5-Hydroxyindoleacetaldehyde + NAD+ + H2O <=> 5-Hydroxyindoleacetate + H+ + NADH (R04903, EC 1.2.1.3). Catalysed by aldehyde dehydrogenase (NAD+): KY5_1575c, KY5_2391c, KY5_4437, KY5_5045c.
5-Hydroxykynurenamine <=> 4,6-Dihydroxyquinoline. 5-Hydroxykynurenamine + H2O + Oxygen <=> 4,6-Dihydroxyquinoline + Ammonia + Hydrogen peroxide + H2O (R04908, EC 1.4.3.4). Catalysed by monoamine oxidase: KY5_4309c.
Se-Methyl-L-selenocysteine <=> Methaneselenol. Se-Methyl-L-selenocysteine + H2O <=> Pyruvate + Ammonia + Methaneselenol (R09366, EC 4.4.1.1). Catalysed by cystathionine gamma-lyase: KY5_4018.
L-Selenocysteine <=> L-Selenocystathionine. O-Phosphorylhomoserine + L-Selenocysteine <=> L-Selenocystathionine + Orthophosphate (R04944, EC 2.5.1.48). Catalysed by cystathionine gamma-synthase: KY5_5095.
L-Selenocystathionine <=> Selenohomocysteine. L-Selenocystathionine + H2O <=> Selenohomocysteine + Ammonia + Pyruvate (R04941, EC 4.4.1.13). Catalysed by cysteine-S-conjugate beta-lyase: KY5_7927c.
Selenohomocysteine <=> L-Selenomethionine. Selenohomocysteine + 5-Methyltetrahydropteroyltri-L-glutamate <=> L-Selenomethionine + Tetrahydropteroyltri-L-glutamate (R09365, EC 2.1.1.13, 2.1.1.14). Catalysed by 5-methyltetrahydrofolate--homocysteine methyltransferase: KY5_1460c; 5-methyltetrahydropteroyltriglutamate--homocysteine methyltransferase: KY5_7612c.
L-Selenomethionine <=> Methaneselenol. L-Selenomethionine + H2O <=> Methaneselenol + Ammonia + 2-Oxobutanoate (R04770, EC 4.4.1.1, 4.4.1.11). Catalysed by cystathionine gamma-lyase: KY5_4018; methionine-gamma-lyase: KY5_0423c.
L-Selenomethionine <=> Selenomethionyl-tRNA(Met). ATP + L-Selenomethionine + tRNA(Met) <=> AMP + Diphosphate + Selenomethionyl-tRNA(Met) (R04773, EC 6.1.1.10). Catalysed by methionyl-tRNA synthetase: KY5_4165c.
L-Selenocysteine <=> L-Selenocystathionine. O-Succinyl-L-homoserine + L-Selenocysteine <=> L-Selenocystathionine + Succinate (R04946, EC 2.5.1.48). Catalysed by cystathionine gamma-synthase: KY5_5095.
GA2 <=> Lactosylceramide. GA2 + H2O <=> Lactosylceramide + N-Acetyl-D-galactosamine (R03492, EC 3.2.1.52). Catalysed by hexosaminidase: KY5_2925c, KY5_3101c, KY5_4963.
2',3'-Cyclic GMP <=> Guanosine 3'-phosphate. 2',3'-Cyclic GMP + H2O <=> Guanosine 3'-phosphate (R05135, EC 3.1.4.16). Catalysed by 2',3'-cyclic-nucleotide 2'-phosphodiesterase / 3'-nucleotidase: KY5_1974.
Guanosine 3'-phosphate <=> Guanosine. Guanosine 3'-phosphate + H2O <=> Guanosine + Orthophosphate (R02148, EC 3.1.3.6). Catalysed by 2',3'-cyclic-nucleotide 2'-phosphodiesterase / 3'-nucleotidase: KY5_1974.
trans-3-Chloroacrylic acid <=> trans-3-Chloroallyl aldehyde. trans-3-Chloroallyl aldehyde + H2O <=> trans-3-Chloroacrylic acid + 2 H+ (R05237, EC 1.2.1.3). Catalysed by aldehyde dehydrogenase (NAD+): KY5_1575c, KY5_2391c, KY5_4437, KY5_5045c.
trans-3-Chloroallyl aldehyde <=> trans-3-Chloro-2-propene-1-ol. trans-3-Chloro-2-propene-1-ol + NAD+ <=> trans-3-Chloroallyl aldehyde + NADH + H+ (R05233, EC 1.1.1.1). Catalysed by S-(hydroxymethyl)glutathione dehydrogenase / alcohol dehydrogenase: KY5_1574c, KY5_2365c; acetaldehyde dehydrogenase / alcohol dehydrogenase: KY5_1622c; alcohol dehydrogenase, propanol-preferring: KY5_0916c.
cis-3-Chloroacrylic acid <=> cis-3-Chloroallyl aldehyde. cis-3-Chloroallyl aldehyde + H2O <=> cis-3-Chloroacrylic acid + 2 H+ (R05238, EC 1.2.1.3). Catalysed by aldehyde dehydrogenase (NAD+): KY5_1575c, KY5_2391c, KY5_4437, KY5_5045c.
cis-3-Chloroallyl aldehyde <=> cis-3-Chloro-2-propene-1-ol. cis-3-Chloro-2-propene-1-ol + NAD+ <=> cis-3-Chloroallyl aldehyde + NADH + H+ (R05234, EC 1.1.1.1). Catalysed by S-(hydroxymethyl)glutathione dehydrogenase / alcohol dehydrogenase: KY5_1574c, KY5_2365c; acetaldehyde dehydrogenase / alcohol dehydrogenase: KY5_1622c; alcohol dehydrogenase, propanol-preferring: KY5_0916c.
Chloroacetic acid <=> Chloroacetaldehyde. Chloroacetaldehyde + NAD+ + H2O <=> Chloroacetic acid + NADH + H+ (R05286, EC 1.2.1.3). Catalysed by aldehyde dehydrogenase (NAD+): KY5_1575c, KY5_2391c, KY5_4437, KY5_5045c.
Chloroacetic acid <=> Glycolate. Chloroacetic acid + H2O <=> Glycolate + Hydrochloric acid (R05287, EC 3.8.1.2, 3.8.1.3). Catalysed by 2-haloacid dehalogenase: KY5_0168c; haloacetate dehalogenase: KY5_4406c.
Adipate semialdehyde <=> Adipate. Adipate semialdehyde + NADP+ + H2O <=> Adipate + NADPH + H+ (R05099, EC 1.2.1.4). Catalysed by NADP-dependent aldehyde dehydrogenase: KY5_1790c.
cis-2-Chloro-4-carboxymethylenebut-2-en-1,4-olide <=> 2-Chloromaleylacetate. cis-2-Chloro-4-carboxymethylenebut-2-en-1,4-olide + H2O <=> 2-Chloromaleylacetate (R05511, EC 3.1.1.45). Catalysed by carboxymethylenebutenolidase: KY5_7670.
4-Chlorocatechol <=> 5-Chloro-2-hydroxymuconic semialdehyde. 4-Chlorocatechol + Oxygen <=> 5-Chloro-2-hydroxymuconic semialdehyde (R05406, EC 1.13.11.2). Catalysed by catechol 2,3-dioxygenase: KY5_7348c.
Cobalt-precorrin 3 <=> Cobalt-precorrin 4. Cobalt-precorrin 3 + S-Adenosyl-L-methionine <=> Cobalt-precorrin 4 + S-Adenosyl-L-homocysteine (R05809, EC 2.1.1.131). Catalysed by precorrin-2 C20-methyltransferase / precorrin-3B C17-methyltransferase: KY5_6084.
L-Allothreonine <=> Glycine. L-Allothreonine <=> Glycine + Acetaldehyde (R06171, EC 4.1.2.48). Catalysed by threonine aldolase: KY5_0903c.
(R,R)-Tartaric acid <=> 2-Hydroxy-3-oxosuccinate. (R,R)-Tartaric acid + NAD+ <=> 2-Hydroxy-3-oxosuccinate + NADH + H+ (R06180, EC 1.1.1.93). Catalysed by tartrate dehydrogenase/decarboxylase / D-malate dehydrogenase: KY5_0979.
(R)-Lipoate <=> Lipoyl-AMP. ATP + (R)-Lipoate <=> Diphosphate + Lipoyl-AMP (R07770, EC 6.3.1.20). Catalysed by lipoate---protein ligase: KY5_6762c.
4-Fluoromuconolactone <=> 2-Maleylacetate. 4-Fluoromuconolactone + H2O <=> 2-Maleylacetate + Hydrofluoric acid (R08121, EC 3.1.1.45). Catalysed by carboxymethylenebutenolidase: KY5_7670.
1D-chiro-Inositol <=> 1-Keto-D-chiro-inositol. 1D-chiro-Inositol + NAD+ <=> 1-Keto-D-chiro-inositol + NADH + H+ (R09951, EC 1.1.1.369). Catalysed by myo-inositol 2-dehydrogenase / D-chiro-inositol 1-dehydrogenase: KY5_6623c, KY5_7780c.
Linamarin <=> Acetone cyanohydrin. Linamarin + H2O <=> Acetone cyanohydrin + beta-D-Glucose (R10040, EC 3.2.1.21). Catalysed by beta-glucosidase: KY5_1020c, KY5_2472c, KY5_7011; beta-glucosidase: KY5_2646, KY5_2943, KY5_5196c.
(S)-2-Aminobutanoate <=> 2-Oxobutanoate. (S)-2-Aminobutanoate + 2-Oxoglutarate <=> 2-Oxobutanoate + L-Glutamate (R10991, EC 2.6.1.42). Catalysed by branched-chain amino acid aminotransferase: KY5_0495, KY5_1331c, KY5_5691.
(S)-2-Aminobutanoate <=> gamma-L-Glutamyl-L-2-aminobutyrate. ATP + L-Glutamate + (S)-2-Aminobutanoate <=> ADP + Orthophosphate + gamma-L-Glutamyl-L-2-aminobutyrate (R10993, EC 6.3.2.2). Catalysed by glutamate---cysteine ligase: KY5_7468c.
(R)-Lipoate <=> Enzyme N6-(lipoyl)lysine. ATP + (R)-Lipoate + [Lipoyl-carrier protein]-L-lysine <=> Protein N6-(lipoyl)lysine + AMP + Diphosphate (R11143, EC 6.3.1.20). Catalysed by lipoate---protein ligase: KY5_6762c.
(R)-Lipoate <=> Lipoylprotein. ATP + (R)-Lipoate + Glycine cleavage system H <=> Lipoylprotein + AMP + Diphosphate (R12433, EC 6.3.1.20). Catalysed by lipoate---protein ligase: KY5_6762c.
Dihydrolipoate <=> Dihydrolipoyl-AMP. ATP + Dihydrolipoate <=> Dihydrolipoyl-AMP + Diphosphate (R12434). Catalysed by lipoate---protein ligase: KY5_6762c.
Bilirubin <=> Biliverdin. Bilirubin + Oxidised coenzyme F420-(gamma-Glu)n <=> Biliverdin + Reduced coenzyme F420-(gamma-Glu)n (R12481, EC 1.3.98.-). Catalysed by F420H(2)-dependent biliverdin reductase: KY5_4243c.
Daidzin <=> Daidzein. Daidzin + H2O <=> Daidzein + beta-D-Glucose (R13051, EC 3.2.1.21). Catalysed by beta-glucosidase: KY5_1020c, KY5_2472c, KY5_7011; beta-glucosidase: KY5_2646, KY5_2943, KY5_5196c.
2-Aminoethylphosphonate <=> Phosphonoacetaldehyde. 2-Aminoethylphosphonate + Oxygen + H2O <=> Phosphonoacetaldehyde + Ammonia + Hydrogen peroxide (R13389, EC 1.5.3.27). Catalysed by 2-(methylaminoethyl)phosphonate oxidase: KY5_3001c.
Acyl-[acyl-carrier protein] + Malonyl-[acyl-carrier protein] <=> 3-Oxoacyl-[acyl-carrier protein] + CO2 + Acyl-carrier protein (R02768, EC 2.3.1.179). Catalysed by 3-oxoacyl-[acyl-carrier-protein] synthase II: KY5_0432c, KY5_2468, KY5_4558c, KY5_6718, KY5_6737.

[Other genes on the map]
KY5_3331: Fatty acid desaturase, Delta-9 fatty acid desaturase [K00507; EC 1.14.19.1]
KY5_7820c: hypothetical protein [K01822; EC 5.3.3.1]
KY5_5485: ATP synthase F0 sector subunit a [K02108]
KY5_5487: ATP synthase F0 sector subunit b [K02109]
KY5_7103: ATP synthase F0 sector subunit b [K02109]
KY5_5486: ATP synthase F0 sector subunit c [K02110]
KY5_5489: ATP synthase alpha chain [K02111; EC 7.1.2.2, 7.2.2.1]
KY5_5491: ATP synthase beta chain [K02112; EC 7.1.2.2, 7.2.2.1]
KY5_5488: ATP synthase delta chain [K02113]
KY5_5492: ATP synthase epsilon chain [K02114]
KY5_5490: ATP synthase gamma chain [K02115]
KY5_1642: Cytochrome c oxidase polypeptide I [K02274; EC 7.1.1.9]
KY5_2140c: Cytochrome c oxidase polypeptide I [K02274; EC 7.1.1.9]
KY5_7866c: Cytochrome c oxidase polypeptide I [K02274; EC 7.1.1.9]
KY5_2141c: Cytochrome c oxidase polypeptide II [K02275; EC 7.1.1.9]
KY5_2136c: Cytochrome c oxidase polypeptide III [K02276; EC 7.1.1.9]
KY5_5363c: Glucosamine-6-phosphate deaminase [K02564; EC 3.5.99.6]
KY5_2070c: Cell division protein FtsI [Peptidoglycan synthetase] [K03587; EC 3.4.16.4]
KY5_0937: NADH dehydrogenase [K03885; EC 1.6.5.9]
KY5_3288c: NADH dehydrogenase [K03885; EC 1.6.5.9]
KY5_3851c: NADH dehydrogenase [K03885; EC 1.6.5.9]
KY5_6841: NADH dehydrogenase [K03885; EC 1.6.5.9]
KY5_2135c: ubiquinol cytochrome [K03889; EC 7.1.1.8]
KY5_2134c: Ubiquinol-cytochrome [K03890; EC 7.1.1.8]
KY5_1796: Cell division protein FtsI [Peptidoglycan synthetase] [K05364]
KY5_3768: Cell division protein FtsI [Peptidoglycan synthetase] [K05364]
KY5_4099c: Cell division protein FtsI [Peptidoglycan synthetase] [K05364]
KY5_5437c: Cell division protein FtsI [Peptidoglycan synthetase] [K05364]
KY5_5163: Multimodular transpeptidase-transglycosylase [K05366; EC 2.4.99.28, 3.4.16.4]
KY5_2722c: Cell division protein FtsI [Peptidoglycan synthetase] [K05515; EC 3.4.16.4]
KY5_3489c: D-alanyl-D-alanine carboxypeptidase [K07258; EC 3.4.16.4]
KY5_4136c: D-alanyl-D-alanine carboxypeptidase [K07258; EC 3.4.16.4]
KY5_4949c: D-alanyl-D-alanine carboxypeptidase [K07258; EC 3.4.16.4]
KY5_7512: D-alanyl-D-alanine carboxypeptidase [K07258; EC 3.4.16.4]
KY5_7781c: D-alanyl-D-alanine carboxypeptidase [K07258; EC 3.4.16.4]
KY5_8114c: D-alanyl-D-alanine carboxypeptidase [K07258; EC 3.4.16.4]
KY5_3125c: D-alanyl-D-alanine carboxypeptidase [K07259; EC 3.4.16.4, 3.4.21.-]
KY5_4447: D-alanyl-D-alanine carboxypeptidase [K07259; EC 3.4.16.4, 3.4.21.-]
KY5_0096c: hypothetical protein [K07260; EC 3.4.17.14]
KY5_7180c: Cytochrome [K08738]
KY5_2840: hypothetical protein [K13687; EC 2.4.2.-]
KY5_3141: hypothetical protein [K13687; EC 2.4.2.-]
KY5_3150c: hypothetical protein [K14340; EC 2.4.1.-]
KY5_3533c: hypothetical protein [K16937; EC 1.8.5.2]
KY5_4300c: hypothetical protein [K16937; EC 1.8.5.2]
KY5_4878: putative integral membrane protein [K16937; EC 1.8.5.2]
KY5_4632: peptidase C45, acyl-coenzyme A:6-aminopenicillanic acid acyl-transferase [K19200]
KY5_2198: Phosphoserine phosphatase [K21830; EC 3.1.3.75]
KY5_7591c: putative LINOLEOYL-CoA DESATURASE (DELTA(6)-DESATURASE) [K22769; EC 1.14.19.-]
KY5_7592c: Flavodoxin reductases (ferredoxin-NADPH reductases) family 1 [K22770]
KY5_2139c: putative cytochrome c oxidase polypeptide 4 [K27109; EC 7.1.1.9]

[Modules complete in this genome]
Valine/isoleucine biosynthesis, pyruvate => valine / 2-oxobutanoate => isoleucine (M00019)
Serine biosynthesis, glycerate-3P => serine (M00020)
Tryptophan biosynthesis, chorismate => tryptophan (M00023)
GABA (gamma-Aminobutyrate) shunt (M00027)
Riboflavin biosynthesis, plants and bacteria, GTP => riboflavin/FMN/FAD (M00125)
C10-C20 isoprenoid biosynthesis, bacteria (M00364)
C10-C20 isoprenoid biosynthesis, archaea (M00365)
Histidine biosynthesis, PRPP => histidine (M00026)
Ornithine biosynthesis, glutamate => ornithine (M00028)
Methionine degradation (M00035)
De novo purine biosynthesis, PRPP + glutamine => IMP (M00048)
Adenine ribonucleotide biosynthesis, IMP => ADP,ATP (M00049)
Guanine ribonucleotide biosynthesis, IMP => GDP,GTP (M00050)
Pyrimidine ribonucleotide biosynthesis, UMP => UDP/UTP,CDP/CTP (M00052)
Polyamine biosynthesis, arginine => ornithine => putrescine (M00134)
Ectoine biosynthesis, aspartate => ectoine (M00033)
Deoxyribonucleotide biosynthesis, ADP/GDP/CDP/UDP => dATP/dGTP/dCTP/dUTP (M00053)
beta-Oxidation, acyl-CoA synthesis (M00086)
Cysteine biosynthesis, homocysteine + serine => cysteine (M00338)
NADH:quinone oxidoreductase, prokaryotes (M00144)
Succinate dehydrogenase, prokaryotes (M00149)
Citrate cycle, first carbon oxidation, oxaloacetate => 2-oxoglutarate (M00010)
Citrate cycle, second carbon oxidation, 2-oxoglutarate => oxaloacetate (M00011)
Glycolysis, core module involving three-carbon compounds (M00002)
Gluconeogenesis, oxaloacetate => fructose-6P (M00003)
Pentose phosphate pathway (Pentose phosphate cycle) (M00004)
PRPP biosynthesis, ribose-5P => PRPP (M00005)
Pentose phosphate pathway, oxidative phase, glucose-6P => ribulose-5P (M00006)
Glycolysis (Embden-Meyerhof pathway), glucose => pyruvate (M00001)
NAD biosynthesis, aspartate => quinolinate => NAD (M00115)
Pantothenate biosynthesis, valine/L-aspartate => pantothenate (M00119)
Pentose phosphate pathway, non-oxidative phase, fructose-6P => ribose-5P (M00007)
Citrate cycle (TCA cycle, Krebs cycle) (M00009)
Proline biosynthesis, glutamate => proline (M00015)
Lysine biosynthesis, succinyl-DAP pathway, aspartate => lysine (M00016)
Threonine biosynthesis, aspartate => homoserine => threonine (M00018)
Coenzyme A biosynthesis, pantothenate => CoA (M00120)
Cobalamin biosynthesis, cobyrinate a,c-diamide => cobalamin (M00122)
Biotin biosynthesis, pimeloyl-ACP/CoA => biotin (M00123)
Clavaminate biosynthesis, arginine + glyceraldehyde-3P => clavaminate (M00674)
C5 isoprenoid biosynthesis, mevalonate pathway (M00095)
C5 isoprenoid biosynthesis, non-mevalonate pathway (M00096)
Propanoyl-CoA metabolism, propanoyl-CoA => succinyl-CoA (M00741)
Assimilatory sulfate reduction, sulfate => H2S (M00176)
Purine degradation, xanthine => urea (M00546)
Cytochrome bc1 complex respiratory unit (M00151)
Cytochrome c oxidase, prokaryotes (M00155)
Glycine cleavage system (M00621)
Galactose degradation, Leloir pathway, galactose => alpha-D-glucose-1P (M00632)
UDP-Gal biosynthesis, Gal => UDP-Gal (M00554)
Dissimilatory nitrate reduction, nitrate => ammonia (M00530)
Isoleucine biosynthesis, threonine => 2-oxobutanoate => isoleucine (M00570)
F-type ATPase, prokaryotes and chloroplasts (M00157)
Phosphate acetyltransferase-acetate kinase pathway, acetyl-CoA => acetate (M00579)
Leucine biosynthesis, 2-oxoisovalerate => 2-oxoisocaproate (M00432)
CAM (Crassulacean acid metabolism), dark (M00168)
Pyruvate oxidation, pyruvate => acetyl-CoA (M00307)
beta-Oxidation (M00087)
Phosphatidylethanolamine (PE) biosynthesis, PA => PS => PE (M00093)
Arginine biosynthesis, ornithine => arginine (M00844)
Siroheme biosynthesis, glutamyl-tRNA => siroheme (M00846)
Lipoic acid biosynthesis, plants and bacteria, octanoyl-ACP => dihydrolipoyl-E2/H (M00881)
Pyrimidine deoxyribonucleotide biosynthesis, UDP => dTTP (M00938)
Proline degradation, proline => glutamate (M00970)
Proline metabolism (M00972)
Heme biosynthesis, bacteria, glutamyl-tRNA => coproporphyrin III => heme (M00926)
UDP-GlcNAc biosynthesis, prokaryotes, Fru-6P => UDP-GlcNAc (M00909)
Adenine ribonucleotide degradation, AMP => Urate (M00958)
Pyridoxal phosphate biosynthesis, R5P + glyceraldehyde-3P + glutamine => pyridoxal-P (M00916)
Menaquinone biosynthesis, futalosine pathway (M00930)
UDP-MurNAc biosynthesis, Fru-6P => UDP-MurNAc (M00995)
Ornithine-ammonia cycle (M00978)
GDP-Man biosynthesis, Fru-6P => GDP-Man (M01000)
